One subsystem of SRR9220375.asm1 (Gibbons-Lab/2021_microbiome_course_data), a genome-scale metabolic model of an organism or community that the file does not name: 3 reactions and 2 genes.
The model file names no subsystems; reactions are grouped by the subsystem or pathway that their identifiers have in BiGG, VMH, KEGG or MetaCyc, so a group may be only a fragment of its pathway.

- H2O + Diphosphate -> 2 Phosphate + H+ in the cytosol. Inorganic diphosphatase, encoded by k141_1073_26.
- 47 GDP + Polyphosphate 50 -> 47 GTP + Inorganic triphosphate in the cytosol. Polyphosphate utilization  GDP dependent, encoded by k141_550_232.
- 47 ATP + Inorganic triphosphate <-> 47 ADP + Polyphosphate 50 in the cytosol. Polyphosphate kinase  PolyP synthesis, encoded by k141_550_232.

Subsystem: Inorganic polyphosphates metabolism